One subsystem of modelColonErrors (franciscozorrilla/Chalmers-iGEM2018), a genome-scale metabolic model of an organism or community that the file does not name: 4 reactions.

1. HMR_8662, EC 6.2.1.5
   CoA + GTP + itaconate ⇌ GDP + itaconyl-CoA + Pi  (mitochondria)

2. HMR_8663, EC 6.2.1.5
   ADP + itaconyl-CoA + Pi ⇌ ATP + CoA + itaconate  (mitochondria)

3. HMR_8667, EC 6.2.1.5
   ADP + mesaconyl-CoA + Pi ⇌ ATP + CoA + mesaconate  (mitochondria)

4. HMR_8668, EC 6.2.1.5
   CoA + GTP + mesaconate ⇌ GDP + mesaconyl-CoA + Pi  (mitochondria)

Subsystem: C5-branched dibasic acid metabolism